One subsystem of Path2Models BMID000000140690, a genome-scale metabolic model of Planctomyces limnophilus (strain ATCC 43296 / DSM 3776 / IFAM 1008 / 290): 5 reactions and 5 genes.
The model assigns no subsystems; reactions are grouped by the KEGG pathway of their KEGG reaction, so a group may be only a fragment of its pathway. Arrows are two-way because the pipeline did not curate directions.

1. 5,10-Methylenetetrahydrofolate:glycine hydroxymethyltransferase, EC 2.1.2.1
   (6R)-5,10-methylenetetrahydrofolate + H2O + glycine <=> L-serine + (6S)-5,6,7,8-tetrahydrofolate  (intracellular)
   Genes: Plim_2187 or Plim_2455
   KEGG R00945

2. (5-Glutamyl)-peptide:amino-acid 5-glutamyltransferase, EC 2.3.2.2
   H2O + gamma-Glutamyl-beta-cyanoalanine <=> H(+) + 3-cyano-L-alaninate + L-glutamate  (intracellular)
   Genes: Plim_3208
   KEGG R03970

3. gamma-Glutamyl-beta-aminopropiononitrile amidohydrolase, EC 2.3.2.2
   H2O + gamma-glutamyl-beta-aminopropiononitrile <=> β-aminopropionitrile + L-glutamate  (intracellular)
   Genes: Plim_3208
   KEGG R03971

4. L-aspartate:ammonia ligase (AMP-forming), EC 6.3.1.1, 6.3.5.4
   H(+) + diphosphate(3-) + AMP + L-asparagine zwitterion <=> NH4(+) + ATP + L-aspartate(1-)  (intracellular)
   Genes: Plim_2615 or Plim_3421
   KEGG R00483

5. L-Asparagine amidohydrolase, EC 3.5.1.1, 3.5.1.38, 3.5.5.4
   NH4(+) + L-aspartate(1-) <=> L-asparagine zwitterion + H2O  (intracellular)
   Genes: Plim_2615 or Plim_3421
   KEGG R00485

Subsystem: Cyanoamino acid metabolism